# Biosynthesis of cofactors - Theileria annulata
KEGG pathway tan01240
Organism: Theileria annulata (Eukaryotes > Protists > Alveolates > Apicomplexans)
Projected from a reference pathway through KEGG orthologs, so not all of it need apply to this organism.
Class: Pathway map

Pyrimidine ribonucleotide biosynthesis, UMP => UDP/UTP,CDP/CTP (module M00052, complete in this genome)
(1) UMP <=> UDP. ATP + UMP <=> ADP + UDP (R00158, EC 2.7.4.14). Catalysed by UMP-CMP kinase: TA14600.
(2) UDP <=> UTP. ATP + UDP <=> ADP + UTP (R00156, EC 2.7.4.6). Catalysed by nucleoside-diphosphate kinase: TA13095.
(3) UTP => CTP. ATP + UTP + Ammonia <=> ADP + Orthophosphate + CTP (R00571, EC 6.3.4.2). Catalysed by CTP synthase: TA15425. Alternatively: ATP + UTP + L-Glutamine + H2O <=> ADP + Orthophosphate + CTP + L-Glutamate (R00573, EC 6.3.4.2). Catalysed by CTP synthase: TA15425.
(4) CTP <=> CDP. ATP + CDP <=> ADP + CTP (R00570, EC 2.7.4.6). Catalysed by nucleoside-diphosphate kinase: TA13095.

Adenine ribonucleotide biosynthesis, IMP => ADP,ATP (module M00049, complete in this genome)
(1) IMP => N6-(1,2-Dicarboxyethyl)-AMP. GTP + IMP + L-Aspartate <=> GDP + Orthophosphate + N6-(1,2-Dicarboxyethyl)-AMP (R01135, EC 6.3.4.4). Catalysed by adenylosuccinate synthase: TA17235.
(2) N6-(1,2-Dicarboxyethyl)-AMP => AMP. N6-(1,2-Dicarboxyethyl)-AMP <=> Fumarate + AMP (R01083, EC 4.3.2.2). Catalysed by adenylosuccinate lyase: TA18170.
(3) AMP => ADP. ATP + AMP <=> 2 ADP (R00127, EC 2.7.4.3). Catalysed by adenylate kinase: TA03055; adenylate kinase: TA11865.
(4) ADP => ATP. ATP + NDP <=> ADP + Nucleoside triphosphate (R00331, EC 2.7.4.6). Catalysed by nucleoside-diphosphate kinase: TA13095.

De novo pyrimidine biosynthesis, glutamine (+ PRPP) => UMP (module M00051, partly present)
(1) L-Glutamine => Carbamoyl phosphate. 2 ATP + L-Glutamine + HCO3- + H2O <=> 2 ADP + Orthophosphate + L-Glutamate + Carbamoyl phosphate (R00575, EC 6.3.5.5). Catalysed by carbamoyl-phosphate synthase: TA02545.
(2) Carbamoyl phosphate => N-Carbamoyl-L-aspartate. Carbamoyl phosphate + L-Aspartate <=> Orthophosphate + N-Carbamoyl-L-aspartate (R01397, EC 2.1.3.2). Catalysed by aspartate carbamoyltransferase catalytic subunit: TA20650.
(3) N-Carbamoyl-L-aspartate => (S)-Dihydroorotate. (S)-Dihydroorotate + H2O <=> N-Carbamoyl-L-aspartate (R01993, EC 3.5.2.3). Catalysed by dihydroorotase: TA11110.
(4) (S)-Dihydroorotate => Orotate. (S)-Dihydroorotate + Quinone <=> Orotate + Hydroquinone (R01868, EC 1.3.5.2). Catalysed by dihydroorotate dehydrogenase: TA11695.
(5) Orotate + 5-Phospho-alpha-D-ribose 1-diphosphate => Orotidine 5'-phosphate. Orotidine 5'-phosphate + Diphosphate <=> Orotate + 5-Phospho-alpha-D-ribose 1-diphosphate (R01870, EC 2.4.2.10). Catalysed by orotate phosphoribosyltransferase: TA19940.
(6) Orotidine 5'-phosphate => UMP. Orotidine 5'-phosphate <=> UMP + CO2 (R00965, EC 4.1.1.23). Catalysed by orotidine-5'-phosphate decarboxylase: TA16510.

Coenzyme A biosynthesis, pantothenate => CoA (module M00120, partly present)
(1) Pantothenate => D-4'-Phosphopantothenate. ATP + Pantothenate <=> ADP + D-4'-Phosphopantothenate (R03018, EC 2.7.1.33). Catalysed by type II pantothenate kinase: TA06480, TA08490.
(2) D-4'-Phosphopantothenate => (R)-4'-Phosphopantothenoyl-L-cysteine. ATP + D-4'-Phosphopantothenate + L-Cysteine <=> AMP + Diphosphate + (R)-4'-Phosphopantothenoyl-L-cysteine (R04230, EC 6.3.2.51). Catalysed by phosphopantothenate---cysteine ligase (ATP): TA12810.
(3) (R)-4'-Phosphopantothenoyl-L-cysteine => Pantetheine 4'-phosphate. (R)-4'-Phosphopantothenoyl-L-cysteine <=> Pantetheine 4'-phosphate + CO2 (R03269, EC 4.1.1.36). Catalysed by phosphopantothenoylcysteine decarboxylase: TA14440.
(4) Pantetheine 4'-phosphate => Dephospho-CoA. Reaction R03035. No gene is listed for this step.
(5) Dephospho-CoA => CoA. Reaction R00130. No gene is listed for this step.

Glutathione biosynthesis, glutamate => glutathione (module M00118, partly present)
(1) L-Glutamate => gamma-L-Glutamyl-L-cysteine. ATP + L-Glutamate + L-Cysteine <=> ADP + Orthophosphate + gamma-L-Glutamyl-L-cysteine (R00894, EC 6.3.2.2). Catalysed by glutamate---cysteine ligase catalytic subunit: TA03765.
(2) gamma-L-Glutamyl-L-cysteine => Glutathione. ATP + gamma-L-Glutamyl-L-cysteine + Glycine <=> ADP + Orthophosphate + Glutathione (R00497, EC 6.3.2.3). Catalysed by glutathione synthase: TA19700.

Further reactions
  L-Glutamate => L-Glutamyl-tRNA(Glu). tRNA(Glu) + L-Glutamate + ATP <=> L-Glutamyl-tRNA(Glu) + Diphosphate + AMP (R05578, EC 6.1.1.17). Catalysed by glutamyl-tRNA synthetase: TA06725, TA17035.
  2-Methoxy-6-all-trans-polyprenyl-1,4-benzoquinol => 5-Methoxy-2-methyl-3-(all-trans-polyprenyl)benzene-1,4-diol. S-Adenosyl-L-methionine + 2-Methoxy-6-all-trans-polyprenyl-1,4-benzoquinol <=> S-Adenosyl-L-homocysteine + 5-Methoxy-2-methyl-3-(all-trans-polyprenyl)benzene-1,4-diol (R09737, EC 2.1.1.201). Catalysed by 2-methoxy-6-polyprenyl-1,4-benzoquinol methylase: TA09885.
  D-Fructose 6-phosphate => D-Mannose 6-phosphate. D-Mannose 6-phosphate <=> D-Fructose 6-phosphate (R00772, EC 5.3.1.8). Catalysed by mannose-6-phosphate isomerase: TA11125.
  D-Mannose 6-phosphate <=> D-Mannose 1-phosphate (R01818, EC 5.4.2.8). Catalysed by phosphomannomutase: TA07020.
  D-Mannose 1-phosphate => GDP-mannose. GTP + D-Mannose 1-phosphate <=> Diphosphate + GDP-mannose (R00885, EC 2.7.7.13). Catalysed by mannose-1-phosphate guanylyltransferase: TA14300.
  Dihydrofolate <=> Tetrahydrofolate. Tetrahydrofolate + NAD+ <=> Dihydrofolate + NADH + H+ (R00936, EC 1.5.1.3). Catalysed by dihydrofolate reductase / thymidylate synthase: TA08775.
  Dihydrofolate <=> Tetrahydrofolate. Tetrahydrofolate + NADP+ <=> Dihydrofolate + NADPH + H+ (R00939, EC 1.5.1.3). Catalysed by dihydrofolate reductase / thymidylate synthase: TA08775.
  Tetrahydrofolate => 5,10-Methylenetetrahydrofolate. 5,10-Methylenetetrahydrofolate + Glycine + H2O <=> Tetrahydrofolate + L-Serine (R00945, EC 2.1.2.1). Catalysed by glycine hydroxymethyltransferase: TA20940.
  Octanoyl-[acp] => [Lipoyl-carrier protein E2]-N6-octanoyl-L-lysine. Octanoyl-[acp] + Lipoyl-carrier protein E2 <=> [Lipoyl-carrier protein E2]-N6-octanoyl-L-lysine + Acyl-carrier protein (R12427, EC 2.3.1.181). Catalysed by lipoyl-AMP:Nepsilon-lysine lipoyltransferase / lipoyl(octanoyl) transferase: TA03985.
  7,8-Dihydroneopterin 3'-triphosphate => 7,8-Dihydroneopterin. 7,8-Dihydroneopterin 3'-triphosphate + 3 H2O <=> 7,8-Dihydroneopterin + 3 Orthophosphate (R04620, EC 3.1.3.1). Catalysed by alkaline phosphatase D: TA05510.
  Heme => Heme O. Heme + H2O + trans,trans-Farnesyl diphosphate <=> Heme O + Diphosphate (R07411, EC 2.5.1.141). Catalysed by heme o synthase: TA07535.
  Heme O => Heme A. Heme O + H2O + 2 Acceptor <=> Heme A + 2 Reduced acceptor (R07412, EC 1.17.99.9). Catalysed by heme a synthase: TA18480.
  NAD+ => NADP+. ATP + NAD+ <=> ADP + NADP+ (R00104, EC 2.7.1.23). Catalysed by NAD+ kinase: TA04160, TA16300.
  Dihydrofolate <=> Folate. Dihydrofolate + NAD+ <=> Folate + NADH + H+ (R02235, EC 1.5.1.3). Catalysed by dihydrofolate reductase / thymidylate synthase: TA08775.
  Folate => Tetrahydrofolate. Tetrahydrofolate + 2 NAD+ <=> Folate + 2 NADH + 2 H+ (R00937, EC 1.5.1.3). Catalysed by dihydrofolate reductase / thymidylate synthase: TA08775.
  Folate => Tetrahydrofolate. Tetrahydrofolate + 2 NADP+ <=> Folate + 2 NADPH + 2 H+ (R00940, EC 1.5.1.3). Catalysed by dihydrofolate reductase / thymidylate synthase: TA08775.
  Dihydrofolate <=> Folate. Dihydrofolate + NADP+ <=> Folate + NADPH + H+ (R02236, EC 1.5.1.3). Catalysed by dihydrofolate reductase / thymidylate synthase: TA08775.
  Enzyme N6-(dihydrolipoyl)lysine <=> Enzyme N6-(lipoyl)lysine. Enzyme N6-(dihydrolipoyl)lysine + NAD+ <=> Enzyme N6-(lipoyl)lysine + NADH + H+ (R07618, EC 1.8.1.4). Catalysed by dihydrolipoyl dehydrogenase: TA03445.
  L-Methionine => S-Adenosyl-L-methionine. Orthophosphate + Diphosphate + S-Adenosyl-L-methionine <=> ATP + L-Methionine + H2O (R00177, EC 2.5.1.6). Catalysed by S-adenosylmethionine synthetase: TA11070.
  L-Cysteine => [Enzyme]-S-sulfanylcysteine. [Enzyme]-cysteine + L-Cysteine <=> [Enzyme]-S-sulfanylcysteine + L-Alanine (R07460, EC 2.8.1.7). Catalysed by cysteine desulfurase: TA19715.
  Octanoic acid => [Lipoyl-carrier protein E2]-N6-octanoyl-L-lysine. ATP + Octanoic acid + Lipoyl-carrier protein E2 <=> [Lipoyl-carrier protein E2]-N6-octanoyl-L-lysine + AMP + Diphosphate (R12429, EC 6.3.1.20). Catalysed by lipoate---protein ligase: TA09645.

Modules complete in this genome
  Adenine ribonucleotide biosynthesis, IMP => ADP,ATP (M00049)
  Pyrimidine ribonucleotide biosynthesis, UMP => UDP/UTP,CDP/CTP (M00052)
